AGORA2 Escherichia coli P0302308 12: Fatty acid oxidation
Organism: Escherichia coli P0302308 12
10 reactions and 7 genes.

reaction | equation | compartment | EC | gene rule | PMID
ACACT2r: acetyl-CoA C-acyltransferase (butanoyl-CoA) (r) | Acetyl-CoA + Butanoyl-CoA <=> 3-Oxohexanoyl-CoA + CoA | cytosol | 2.3.1.16 | (ECP030230812_RS04590 or ECP030230812_RS12190) or (ECP030230812_RS09680 or ECP030230812_RS12190 or ECP030230812_RS04590) | -
ACACT3r: acetyl-CoA C-acyltransferase (hexanoyl-CoA) (r) | Acetyl-CoA + Hexanoyl-CoA (n-C6:0CoA) <=> 3-Oxooctanoyl-CoA + CoA | cytosol | 2.3.1.16 | ECP030230812_RS12190 or ECP030230812_RS04590 | -
ACACT4r: acetyl-CoA C-acyltransferase (octanoyl-CoA) (r) | Acetyl-CoA + Octanoyl-CoA (n-C8:0CoA) <=> 3-Oxodecanoyl-CoA + CoA | cytosol | 2.3.1.16 | ECP030230812_RS04590 or ECP030230812_RS12190 | -
ACACT5r: acetyl-CoA C-acyltransferase (decanoyl-CoA) (r) | Acetyl-CoA + Decanoyl-CoA (n-C10:0CoA) <=> 3-Oxododecanoyl-CoA + CoA | cytosol | 2.3.1.16 | ECP030230812_RS04590 or ECP030230812_RS12190 | -
ACACT6r: acetyl-CoA C-acyltransferase (dodecanoyl-CoA) (r) | Acetyl-CoA + Dodecanoyl-CoA (n-C12:0CoA) <=> 3-Oxotetradecanoyl-CoA + CoA | cytosol | 2.3.1.16 | ECP030230812_RS04590 or ECP030230812_RS12190 | -
ACACT7r: acetyl-CoA C-acyltransferase (tetradecanoyl-CoA) (r) | Acetyl-CoA + Tetradecanoyl-CoA (n-C14:0CoA) <=> 3-oxopalmitoyl-CoA(4-) + CoA | cytosol | 2.3.1.16 | ECP030230812_RS04590 or ECP030230812_RS12190 | -
ACOATA: Acetyl Coenzyme A Acp Transacylase | acyl carrier protein + Acetyl-CoA <=> Acetyl-ACP + CoA | cytosol | 2.3.1.38 | ECP030230812_RS18125 and ECP030230812_RS18145 | -
BBTCOAOX: Butyrobetainyl-CoA conversion to crotonobetainyl-CoA | gamma-butyrobetainyl-CoA + NAD+ <=> crotonobetainyl-CoA + H+ + NADH | cytosol | - | - | -
CRNCBCT: crotonobetainyl-CoA: carnitine CoA transferase | L-Carnitine + crotonobetainyl-CoA <=> L-Carnitinyl-CoA + crotonobetaine | cytosol | 2.8.3.21 | ECP030230812_RS23905 | -
MCOATA: Malonyl Coenzyme A-Acp Transacylase | acyl carrier protein + Malonyl-CoA <=> CoA + Malonyl-[acyl-carrier protein] | cytosol | 2.3.1.85 | ECP030230812_RS18140 | -